AGORA2 Staphylococcus aureus M1034: Terpenoid backbone biosynthesis
Organism: Staphylococcus aureus M1034
8 reactions and 5 genes.

1. 1-deoxy-D-xylulose 5-phosphate synthase (DXPS), EC 4.1.3.37
   Glyceraldehyde 3-phosphate + proton + Pyruvate -> Carbon dioxide + 1-deoxy-D-xylulose 5-phosphate  (cytosol)

2. geranylgeranyltranstransferase (GGTT), EC 2.5.1.81
   2-trans,6-trans,10-trans-geranylgeranyl diphosphate(3-) + Isopentenyl diphosphate -> all-trans-Pentaprenyl diphosphate + Diphosphate  (cytosol)
   Genes: WUS_RS12080 or WUS_RS12070

3. trans-pentaprenyltranstransferase (PPTT), EC 2.5.1.90
   Isopentenyl diphosphate + all-trans-Pentaprenyl diphosphate -> all-trans-Hexaprenyl diphosphate + Diphosphate  (cytosol)
   Genes: WUS_RS12080 or WUS_RS12070

4. trans-hexaprenyltranstransferase (HEXTT), EC 2.5.1.30
   all-trans-Hexaprenyl diphosphate + Isopentenyl diphosphate -> all-trans-Heptaprenyl diphosphate + Diphosphate  (cytosol)
   Genes: WUS_RS12070 and WUS_RS12080

5. all-trans-Heptaprenyltransferase (HETT), EC 2.5.1.90
   all-trans-Heptaprenyl diphosphate + Isopentenyl diphosphate -> all-trans-Octaprenyl diphosphate + Diphosphate  (cytosol)

6. 2-C-methyl-D-erythritol 4-phosphate cytidylyltransferase (MEPCT), EC 2.7.7.60
   2-C-methyl-D-erythritol 4-phosphate + CTP + proton -> 4-(cytidine 5-diphospho)-2-C-methyl-D-erythritol + Diphosphate  (cytosol)
   Genes: WUS_RS04635 or WUS_RS04655

7. 4-(cytidine 5-diphospho)-2-C-methyl-D-erythritol kinase (CDPMEK), EC 2.7.1.148
   4-(cytidine 5-diphospho)-2-C-methyl-D-erythritol + ATP -> 2-phospho-4-(cytidine 5-diphospho)-2-C-methyl-D-erythritol + ADP + proton  (cytosol)
   Genes: WUS_RS16750

8. prenyl transferase (PREN), EC 2.5.1.30
   Farnesyl diphosphate + 4 Isopentenyl diphosphate -> all-trans-Heptaprenyl diphosphate + 4 Diphosphate  (cytosol)

Genes: WUS_RS16750, WUS_RS12080, WUS_RS12070, WUS_RS04635, WUS_RS04655